1535.0 (lanl/friendlyNets): molybdenum cofactor biosynthesis
Organism: [Clostridium] leptum
5 reactions and 6 genes.
The model file names no subsystems; reactions are grouped by the subsystem or pathway that their identifiers have in BiGG, VMH, KEGG or MetaCyc, so a group may be only a fragment of its pathway.

1. ATP phosphohydrolase (molybdate-importing), EC 3.6.3.29, 3.A.1.8.-
   Molybdate [extracellular space] + H2O [cytosol] + ATP [cytosol] → Molybdate [cytosol] + ADP [cytosol] + Phosphate [cytosol] + H+ [cytosol]
   Genes: WP_117755958.1

2. adenylyl-molybdopterin:molybdate molybdate transferase (AMP-forming), EC 2.10.1.1
   5'-O-{[({[(5aR,8R,9aR)-2-amino-4-oxo-6-sulfanyl-7-sulfido-3,5,5a,8,9a,10-hexahydro-4H-pyrano[3,2-g]pteridin-8-yl]methoxy}phosphinato)oxy]phosphinato}adenosine + H+ + Molybdate → Mo-molybdopterin + H2O + AMP  (cytosol)
   Genes: WP_117755967.1 or WP_117755966.1

3. rxn45425_c0, EC 4.1.99.22
   A(H2) + S-Adenosyl-L-methionine + GTP ⇌ 5'-Deoxyadenosine + an oxidized electron carrier + (8S)-3',8-cyclo-7,8-dihydroguanosine 5'-triphosphate + L-Methionine + H+  (cytosol)
   Genes: WP_177827843.1

4. rxn45996_c0, EC 4.6.1.17
   H2O + (8S)-3',8-cyclo-7,8-dihydroguanosine 5'-triphosphate ⇌ 8-amino-2,12,12-trihydroxy-4,4a,5a,6,9,10,11,11a,12,12a-decahydro-[1,3,2]dioxaphosphinino[4',5':5,6]pyrano[3,2-g]pteridine 2-oxide + PPi  (cytosol)
   Genes: WP_117755965.1

5. ATP:molybdopterin adenylyltransferase, EC 2.7.7.75
   Molybdopterin + ATP ⇌ PPi + 5'-O-{[({[(5aR,8R,9aR)-2-amino-4-oxo-6-sulfanyl-7-sulfido-3,5,5a,8,9a,10-hexahydro-4H-pyrano[3,2-g]pteridin-8-yl]methoxy}phosphinato)oxy]phosphinato}adenosine  (cytosol)
   Genes: WP_117755961.1

Genes: WP_117755958.1, WP_177827843.1, WP_117755965.1, WP_117755967.1, WP_117755966.1, WP_117755961.1